One subsystem of Lactobacillus ultunensis DSM 16047 (Tjmoutinho/Lactobacillus), a genome-scale metabolic model of Lactobacillus ultunensis DSM 16047: 7 reactions and 1 gene.
The model file names no subsystems; reactions are grouped by the subsystem or pathway that their identifiers have in BiGG, VMH, KEGG or MetaCyc, so a group may be only a fragment of its pathway.

1. L-Tyrosine:2-oxoglutarate aminotransferase, EC 2.6.1.1, 2.6.1.5, 2.6.1.57
   2-Oxoglutarate + L-Tyrosine ⇌ L-Glutamate + p-hydroxyphenylpyruvate  (cytosol)
   Genes: 525365_._3_._peg_._39

2. all-trans-octaprenyl-diphosphate:4-hydroxybenzoate 3-octaprenyltransferase, EC 2.5.1.-, 2.5.1.39
   4-Hydroxybenzoate + Farnesylfarnesylgeraniol → PPi + H+ + 3-Octaprenyl-4-hydroxybenzoate  (cytosol)

3. 3-octaprenyl-4-hydroxybenzoate carboxy-lyase, EC 4.1.1.-
   H+ + 3-Octaprenyl-4-hydroxybenzoate → CO2 + 2-Octaprenylphenol  (cytosol)

4. S-adenosyl-L-methionine:3-(all-trans-octaprenyl)benzene-1,2-diol 2-O-methyltransferase, EC 2.1.1.222
   S-Adenosyl-L-methionine + 2-Octaprenyl-6-hydroxyphenol → S-Adenosyl-homocysteine + H+ + 2-Octaprenyl-6-methoxyphenol  (cytosol)

5. rxn03397_c, EC 2.1.1.201
   S-Adenosyl-L-methionine + 2-Octaprenyl-6-methoxy-1,4-benzoquinone → S-Adenosyl-homocysteine + H+ + 2-Octaprenyl-3-methyl-6-methoxy-1,4-benzoquinone  (cytosol)

6. 2-Octaprenyl-3-methyl-6-methoxy-1,4-benzoquinone ,NADPH2:oxygen oxidoreductase, EC 1.14.13.-
   NADPH + O2 + H+ + 2-Octaprenyl-3-methyl-6-methoxy-1,4-benzoquinone → H2O + NADP + 2-Octaprenyl-3-methyl-5-hydroxy-6-methoxy-1,4-benzoquinone  (cytosol)

7. 3-demethylubiquinone-9 3-o-methyltransferase, EC 2.1.1.64
   S-Adenosyl-L-methionine + 2-Octaprenyl-3-methyl-5-hydroxy-6-methoxy-1,4-benzoquinone → S-Adenosyl-homocysteine + H+ + Ubiquinone-8  (cytosol)

Subsystem: Ubiquinone and other terpenoid-quinone biosynthesis